3,6-anhydro-alpha-L-galactopyranose degradation in an organism or community that the file does not name
Subsystem of BC (cumbof/muODE), a genome-scale metabolic model of an organism or community that the file does not name. It holds 6 reactions and 4 genes.

1. ATP:2-dehydro-3-deoxy-D-gluconate 6-phosphotransferase (rxn01123_c0), EC 2.7.1.178, 2.7.1.45
   ATP + 2-keto-3-deoxygluconate => H+ + ADP + 2-Keto-3-deoxy-6-phosphogluconate  (cytosol)
   Genes: CP022412_2_2866
   MetaNetX MNXR97216

2. 2-dehydro-3-deoxy-D-gluconate-6-phosphate D-glyceraldehyde-3-phosphate-lyase (rxn03884_c0), EC 4.1.2.55, 4.1.2.14
   2-Keto-3-deoxy-6-phosphogluconate <=> Pyruvate + Glyceraldehyde3-phosphate  (cytosol)
   KEGG R05605; MetaNetX MNXR97897

3. 2-dehydro-3-deoxy-D-galactonate-6-phosphate D-glyceraldehyde-3-phosphate-lyase (pyruvate-forming) (rxn00783_c0), EC 4.1.2.55, 4.1.2.14
   2-Dehydro-3-deoxy-D-galactonate 6-phosphate <=> Pyruvate + Glyceraldehyde3-phosphate  (cytosol)
   KEGG R01064; MetaNetX MNXR97220

4. D-4-Hydroxy-2-oxoglutarate glyoxylate-lyase (rxn15044_c0), EC 4.1.1.112
   (2R)-2-hydroxy-4-oxopentanedioate <=> Pyruvate + Glyoxalate  (cytosol)
   Genes: CP022412_2_3280 or CP022412_2_3288

5. 2-Dehydro-3-deoxy-D-gluconate:NAD+ 5-oxidoreductase (rxn01124_c0), EC 1.1.1.125
   NAD + 2-keto-3-deoxygluconate <=> H+ + NADH + 2,5-Diketo-3-deoxy-D-gluconate  (cytosol)
   Genes: CP022412_2_737
   MetaNetX MNXR107048

6. ATP:2-dehydro-3-deoxy-D-gluconate 6-phosphotransferase (rxn15220_c0), EC 2.7.1.178, 2.7.1.45
   ATP + 2-keto-3-deoxygluconate => H+ + ADP + 2-Dehydro-3-deoxy-D-galactonate 6-phosphate  (cytosol)
   Genes: CP022412_2_2866

Genes: CP022412_2_2866, CP022412_2_737, CP022412_2_3280, CP022412_2_3288